Lactobacillus reuteri strain KLR1004 (Tjmoutinho/Lactobacillus): Porphyrin and chlorophyll metabolism
Organism: Limosilactobacillus reuteri
23 reactions and 13 genes.
The model file names no subsystems; reactions are grouped by the subsystem or pathway that their identifiers have in BiGG, VMH, KEGG or MetaCyc, so a group may be only a fragment of its pathway.

reaction | equation | compartment | EC | gene rule | PMID
rxn00029_c: 5-aminolevulinate hydro-lyase (adding 5-aminolevulinate and cyclizing; porphobilinogen-forming) | 2 5-Aminolevulinate → 2 H2O + H+ + Porphobilinogen | cytosol | 4.2.1.24 | 1598_._295_._peg_._1673 | -
rxn00060_c: porphobilinogen:(4-[2-carboxyethyl]-3-[carboxymethyl]pyrrol-2-yl)methyltransferase (hydrolysing) | H2O + 4 Porphobilinogen → 4 NH3 + Hydroxymethylbilane | cytosol | 2.5.1.61, 4.3.1.8 | 1598_._295_._peg_._1674 | -
rxn02264_c: Hydroxymethylbilane hydro-lyase(cyclizing) | Hydroxymethylbilane ⇌ H2O + UroporphyrinogenIII | cytosol | 4.2.1.75 | 1598_._295_._peg_._1684 | -
rxn04385_c: L-threonine-O-3-phosphate carboxy-lyase | H+ + L-Threonine phosphate → CO2 + (R)-1-Aminopropan-2-yl phosphate | cytosol | 4.1.1.81 | 1598_._295_._peg_._1695 | -
rxn04384_c: adenosylcobyric acid:(R)-1-aminopropan-2-yl phosphate ligase | ATP + (R)-1-Aminopropan-2-yl phosphate + Adenosylcobyric acid ⇌ ADP + Phosphate + H+ + Adenosyl cobinamide phosphate | cytosol | 6.3.1.10 | 1598_._295_._peg_._1693 | -
rxn03536_c: Adenosyl cobinamide kinase | ATP + Adenosyl cobinamide ⇌ ADP + H+ + Adenosyl cobinamide phosphate | cytosol | 2.7.1.156 | 1598_._295_._peg_._1307 | -
rxn04413_c: rxn04413 | GTP + Adenosyl cobinamide ⇌ GDP + H+ + Adenosyl cobinamide phosphate | cytosol | 2.7.1.156 | 1598_._295_._peg_._1307 | -
rxn03537_c: Adenosyl cobinamide phosphate guanyltransferase | GTP + Adenosyl cobinamide phosphate → PPi + H+ + Adenosylcobinamide-GDP | cytosol | 2.7.7.62 | - | -
rxn03538_c: Adenosylcobalamin 5'-phosphate synthase | alpha-Ribazole + Adenosylcobinamide-GDP ⇌ H+ + GMP + Calomide | cytosol | 2.7.8.26 | 1598_._295_._peg_._1670 | -
rxn03540_c: adenosylcobyric acid synthase (glutamine-hydrolysing) | 4 H2O + 4 ATP + 4 L-Glutamine + Adenosyl cobyrinate diamide ⇌ 4 ADP + 4 Phosphate + 4 L-Glutamate + 4 H+ + Adenosylcobyric acid | cytosol | 6.3.5.10 | 1598_._295_._peg_._1677 | -
rxn06937_c: L-Glutamate:tRNA(Glu) ligase (AMP-forming) | ATP + L-Glutamate + tRNA-Glu → PPi + AMP + H+ + L-Glutamyl-tRNA-Glu | cytosol | 6.1.1.17, 6.1.1.24 | 1598_._295_._peg_._1078 | -
rxn06591_c: L-glutamate-semialdehyde: NADP+ oxidoreductase(L-glutamyl-tRNA(Glu)-forming) | NADPH + H+ + L-Glutamyl-tRNA-Glu ⇌ NADP + L-Glutamate1-semialdehyde + tRNA-Glu | cytosol | 1.2.1.70 | 1598_._295_._peg_._1675 | -
rxn05054_c: adenosylcobyric acid:(R)-1-aminopropan-2-ol ligase (ADP-forming) | ATP + 1-Aminopropan-2-ol + Adenosylcobyric acid ⇌ ADP + Phosphate + H+ + Adenosyl cobinamide | cytosol | 6.3.1.10 | 1598_._295_._peg_._1693 | -
rxn02897_c: Nicotinate-nucleotide:dimethylbenzimidazole phospho-D-ribosyltransferase | Nicotinate ribonucleotide + Dimethylbenzimidazole ⇌ H+ + Niacin + alpha-Ribazole 5'-phosphate | cytosol | 2.4.2.21 | 1598_._295_._peg_._1667 | -
rxn03150_c: alpha-ribazole 5-phosphate phosphatase | H2O + alpha-Ribazole 5'-phosphate → Phosphate + alpha-Ribazole | cytosol | 3.1.3.73 | - | -
rxn00224_c: protoheme ferro-lyase (protoporphyrin-forming) | Protoporphyrin + Fe2+ ⇌ Heme + 2 H+ | cytosol | 4.99.1.1 | 1598_._295_._peg_._1098 | -
rxn05029_c: ATP:cobinamide Cobeta-adenosyltransferase | ATP + H+ + Cobinamide → Triphosphate + Adenosyl cobinamide | cytosol | 2.5.1.17 | - | -
rxn02774_c: S-Adenosyl-L-methionine:uroporphyrin-III C-methyltransferase | NAD + Precorrin 2 → NADH + 2 H+ + Sirohydrochlorin | cytosol | 1.3.1.76 | - | -
rxn04045_c: sirohydrochlorin cobalt-lyase | Co2+ + Sirohydrochlorin ⇌ 2 H+ + Cobalt-precorrin 2 | cytosol | 4.99.1.3 | 1598_._295_._peg_._1683 | -
rxn02056_c: S-Adenosyl-L-methionine:uroporphyrin-III C-methyltransferase | Sirohydrochlorin + Fe2+ → 2 H+ + Siroheme | cytosol | 4.99.1.4 | - | -
rxn02304_c: Protoporphyrinogen-IX:oxygen oxidoreductase | 6 H2O + 2 Protoporphyrin → 3 O2 + 2 ProtoporphyrinogenIX | cytosol | 1.3.3.4 | - | -
rxn02303_c: Coproporphyrinogen:oxygen oxidoreductase(decarboxylating) | 2 H2O + 2 CO2 + ProtoporphyrinogenIX → O2 + 2 H+ + CoproporphyrinogenIII | cytosol | 1.3.3.3 | - | -
rxn02288_c: Uroporphyrinogen-III carboxy-lyase | 4 CO2 + CoproporphyrinogenIII → 4 H+ + UroporphyrinogenIII | cytosol | 4.1.1.37 | - | -